Glycosphingolipid biosynthesis-lacto and neolacto series in Homo sapiens
Subsystem of ecModel (SysBioChalmers/EnzymeConstrained_humanModels), a genome-scale metabolic model of Homo sapiens. It holds 22 reactions and 11 genes.

- LacCer pool [cytosol] + UDP-N-acetylglucosamine [cytosol] + 0.00029869 prot_Q9BYG0 [extracellular] -> H+ [cytosol] + lc3Cer [cytosol] + UDP [cytosol]. (No1), encoded by B3GNT5.
- lc3Cer [cytosol] + UDP-galactose [cytosol] + 5.4616e-08 prot_O43825 [extracellular] -> H+ [cytosol] + lc4Cer [cytosol] + UDP [cytosol]. (No1), encoded by B3GALT2.
- lc4Cer [cytosol] + UDP-galactose [cytosol] + 5.4616e-08 prot_Q8N5D6 [extracellular] -> G00038 [cytosol] + UDP [cytosol]. (No1), encoded by GBGT1.
- lc3Cer + UDP-galactose -> pmet_HMR_0875 in the cytosol. (arm), encoded by B4GALT1 or B4GALT2 or B4GALT4 or B4GALT3.
- 5.4616e-08 prot_P15291 [extracellular] + pmet_HMR_0875 [cytosol] -> H+ [cytosol] + paragloboside [cytosol] + UDP [cytosol]. (No1), encoded by B4GALT1.
- CMP-N-acetylneuraminate [cytosol] + paragloboside [cytosol] + 0.00047081 prot_Q9Y274 [extracellular] -> CMP [cytosol] + H+ [cytosol] + sialyl-3-paragloboside [cytosol]. (No1), encoded by ST3GAL6.
- paragloboside + UDP-N-acetylglucosamine -> pmet_HMR_0889 in the cytosol. (arm), encoded by B3GNT2 or B4GAT1.
- 0.0015694 prot_Q9NY97 [extracellular] + pmet_HMR_0889 [cytosol] -> H+ [cytosol] + nLc5Cer [cytosol] + UDP [cytosol]. (No1), encoded by B3GNT2.
- nLc5Cer + UDP-galactose -> pmet_HMR_0890 in the cytosol. (arm), encoded by B4GALT1 or B4GALT2 or B4GALT4 or B4GALT3.
- 5.4616e-08 prot_P15291 [extracellular] + pmet_HMR_0890 [cytosol] -> H+ [cytosol] + nLc6Cer [cytosol] + UDP [cytosol]. (No1), encoded by B4GALT1.
- nLc6Cer + UDP-N-acetylglucosamine -> pmet_HMR_0891 in the cytosol. (arm), encoded by B3GNT2 or B4GAT1.
- 0.0015694 prot_Q9NY97 [extracellular] + pmet_HMR_0891 [cytosol] -> H+ [cytosol] + nLc7Cer [cytosol] + UDP [cytosol]. (No1), encoded by B3GNT2.
- 0.00029869 prot_O43505 [extracellular] + pmet_HMR_0891 [cytosol] -> H+ [cytosol] + nLc7Cer [cytosol] + UDP [cytosol]. (No2), encoded by B4GAT1.
- nLc6Cer [cytosol] + UDP-N-acetylglucosamine [cytosol] + 0.003781 prot_Q8N0V5 [extracellular] -> G00077 [cytosol] + H+ [cytosol] + UDP [cytosol]. (No1), encoded by GCNT2.
- CMP-N-acetylneuraminate [cytosol] + nLc6Cer [cytosol] + 0.00047081 prot_Q9Y274 [extracellular] -> CMP [cytosol] + H+ [cytosol] + VI3NeuAc-nLc6Cer [cytosol]. (No1), encoded by ST3GAL6.
- 5.4616e-08 prot_O60909 [extracellular] + pmet_HMR_0890 [cytosol] -> H+ [cytosol] + nLc6Cer [cytosol] + UDP [cytosol]. (No2), encoded by B4GALT2.
- 7.716e-05 prot_O60513 [extracellular] + pmet_HMR_0890 [cytosol] -> H+ [cytosol] + nLc6Cer [cytosol] + UDP [cytosol]. (No3), encoded by B4GALT4.
- 5.4616e-08 prot_O60512 [extracellular] + pmet_HMR_0890 [cytosol] -> H+ [cytosol] + nLc6Cer [cytosol] + UDP [cytosol]. (No4), encoded by B4GALT3.
- pmet_HMR_0889 [cytosol] + 0.00029869 prot_O43505 [extracellular] -> H+ [cytosol] + nLc5Cer [cytosol] + UDP [cytosol]. (No2), encoded by B4GAT1.
- 5.4616e-08 prot_O60909 [extracellular] + pmet_HMR_0875 [cytosol] -> H+ [cytosol] + paragloboside [cytosol] + UDP [cytosol]. (No2), encoded by B4GALT2.
- 7.716e-05 prot_O60513 [extracellular] + pmet_HMR_0875 [cytosol] -> H+ [cytosol] + paragloboside [cytosol] + UDP [cytosol]. (No3), encoded by B4GALT4.
- 5.4616e-08 prot_O60512 [extracellular] + pmet_HMR_0875 [cytosol] -> H+ [cytosol] + paragloboside [cytosol] + UDP [cytosol]. (No4), encoded by B4GALT3.